One subsystem of salmonella_fbc (opencobra/cobrapy), a genome-scale metabolic model of Salmonella enterica subsp. enterica serovar Typhimurium str. LT2: 13 reactions and 15 genes.

reaction | equation | compartment | EC | gene rule | PMID
D serine dehydrogenase | Nicotinamide-adenine-dinucleotide-phosphate + D-Serine ⇌ 2-Aminomalonate-semialdehyde + H + Nicotinamide-adenine-dinucleotide-phosphate--reduced | cytoplasm | - | ydfG | -
L serine dehydrogenase | L-Serine + Nicotinamide-adenine-dinucleotide-phosphate ⇌ 2-Aminomalonate-semialdehyde + Nicotinamide-adenine-dinucleotide-phosphate--reduced + H | cytoplasm | 1.1.1.276 | ydfG | -
glycerate kinase | R-Glycerate + ATP → ADP + D-Glycerate-2-phosphate + H | cytoplasm | 2.7.1.165, 2.7.1.31 | garK | -
N methyltryptophan oxidase | N-Methyltryptophan + O2 + H2O → Hydrogen-peroxide + Formaldehyde + L-Tryptophan | cytoplasm | 1.5.3.2 | solA | -
phosphoglycerate dehydrogenase | Nicotinamide-adenine-dinucleotide + 3-Phospho-D-glycerate → Nicotinamide-adenine-dinucleotide--reduced + 3-Phosphohydroxypyruvate + H | cytoplasm | 1.1.1.95 | serA | -
phosphoserine transaminase | 3-Phosphohydroxypyruvate + L-Glutamate → 2-Oxoglutarate + O-Phospho-L-serine | cytoplasm | 2.6.1.52 | serC | -
phosphoserine phosphatase L serine | H2O + O-Phospho-L-serine → L-Serine + Phosphate | cytoplasm | 3.1.3.3 | serB | -
glycine hydroxymethyltransferase reversible | L-Serine + 5-6-7-8-Tetrahydrofolate ⇌ H2O + Glycine + 5-10-Methylenetetrahydrofolate | cytoplasm | 2.1.2.1 | glyA | -
glycine C acetyltransferase | Acetyl-CoA + Glycine ⇌ Coenzyme-A + L-2-Amino-3-oxobutanoate | cytoplasm | 2.3.1.29, 2.3.1.37 | kbl | -
L serine deaminase | L-Serine → Ammonium + Pyruvate | cytoplasm | 4.3.1.15, 4.3.1.17, 4.3.1.19 | tdcG or sdaA or sdaB or STM2196 | -
phospho L serine phosphatase periplasmic | H2O + O-Phospho-L-serine → Phosphate + L-Serine | periplasm | 3.1.3.3 | aphA | -
D serine deaminase | D-Serine → Ammonium + Pyruvate | cytoplasm | 4.3.1.18 | dsdA | -
L threonine dehydrogenase | Nicotinamide-adenine-dinucleotide + L-Threonine → Nicotinamide-adenine-dinucleotide--reduced + L-2-Amino-3-oxobutanoate + H | cytoplasm | 1.1.1.103 | tdh | -

Genes: ydfG, glyA, kbl, garK, solA, serA, serC, serB, aphA, dsdA, tdh, tdcG, sdaA, sdaB, STM2196

Subsystem: Glycine and Serine Metabolism